Organism: Pseudomonas aeruginosa
Category: Metabolic
Propagated by homology from PW001912

Summary:
Phospholipids are membrane components in P. aeruginosa. All phospholipids contain sn-glycerol-3-phosphate esterified with fatty acids at the sn-1 and sn-2 positions. The reaction starts from a glycerone phosphate (dihydroxyacetone phosphate) produced in glycolysis. The glycerone phosphate is transformed into an sn-glycerol 3-phosphate (glycerol 3 phosphate) by NADPH-driven glycerol-3-phosphate dehydrogenase. sn-Glycerol 3-phosphate is transformed to a 1-acyl-sn-glycerol 3-phosphate (lysophosphatidic acid). This can be achieved by an sn-glycerol-3-phosphate acyltransferase that interacts either with a long-chain acyl-CoA or with an acyl-[acp]. The 1-acyl-sn-glycerol 3-phosphate is transformed into a 1,2-diacyl-sn-glycerol 3-phosphate (phosphatidic acid) through a 1-acylglycerol-3-phosphate O-acyltransferase. This compound is then converted into a CPD-diacylglycerol through a CTP phosphatidate cytididyltransferase. CPD-diacylglycerol can be transformed either into an L-1-phosphatidylserine or an L-1-phosphatidylglycerol-phosphate through a phosphatidylserine synthase or a phosphatidylglycerophosphate synthase, respectively. The L-1-phosphatidylserine transforms into L-1-phosphatidylethanolamine through a phosphatidylserine decarboxylase. On the other hand, L-1-phosphatidylglycerol-phosphate gets transformed into an L-1-phosphatidyl-glycerol through a phosphatidylglycerophosphatase. These 2 products combine to produce a cardiolipin and an ethanolamine. The L-1 phosphatidyl-glycerol can also interact with cardiolipin synthase resulting in a glycerol and a cardiolipin.

Reactions:
1. Dihydroxyacetone phosphate + Hydrogen Ion + NADPH => NADP + Glycerol 3-phosphate; enzyme: glycerol-3-phosphate dehydrogenase (aerobic); EC 1.1.1.94
2. CDP-DG(14:0/14:0) + Glycerol 3-phosphate => Cytidine monophosphate + Hydrogen Ion + PGP(14:0/14:0); EC 2.7.8.5
3. Water + PGP(14:0/14:0) => PG(14:0/14:0) + Phosphate; enzyme: phosphatidylglycerophosphatase
4. PG(14:0/14:0) + PG(10:0/17:0cycw7) => CL(10:0/17:0cycw7/14:0/14:0) + Glycerol; enzyme: cardiolipin synthase (clsA); EC 2.7.8.-
5. acyl-[acp] + Glycerol 3-phosphate => a holo-[acyl-carrier protein] + LPA(10:0/0:0); enzyme: Glycerol-3-phosphate acyltransferase (plsB); EC 2.3.1.15
6. LPA(10:0/0:0) + acyl-[acp] => a holo-[acyl-carrier protein] + PA(10:0/17:0cycw7); EC 2.3.1.51
7. Cytidine triphosphate + Hydrogen Ion + PA(10:0/17:0cycw7) => CDP-DG(10:0/17:0cycw7) + Pyrophosphate
8. CDP-DG(10:0/17:0cycw7) + L-Serine => Cytidine monophosphate + Hydrogen Ion + PS(10:0/17:0cycw7)
9. Hydrogen Ion + PS(10:0/17:0cycw7) => Carbon dioxide + PE(10:0/17:0cycw7); enzyme: Phosphatidylserine decarboxylase proenzyme (psd)
10. PG(14:0/14:0) + PE(10:0/17:0cycw7) => CL(10:0/17:0cycw7/14:0/14:0) + Ethanolamine
11. LPA(10:0/0:0) + 9,10-Methylenehexadecanoyl-CoA => Coenzyme A + PA(10:0/17:0cycw7)
12. Decanoyl-CoA + Glycerol 3-phosphate => Coenzyme A + LPA(10:0/0:0); enzyme: Glycerol-3-phosphate acyltransferase (plsB)

Linked pathways:
Glycolysis and Pyruvate Dehydrogenase (SMP0000807) via Dihydroxyacetone phosphate

Proteins:
Cardiolipin synthase A (clsA, B7V5T6); acyl-[acp]; Phosphatidylserine decarboxylase proenzyme (psd, A6VD70); Glycerol-3-phosphate acyltransferase (plsB, B7V2U0)

Metabolites:
9,10-Methylenehexadecanoyl-CoA; CDP-DG(10:0/17:0cycw7); CDP-DG(14:0/14:0); CL(10:0/17:0cycw7/14:0/14:0); Carbon dioxide; Coenzyme A; Cytidine monophosphate; Cytidine triphosphate; Decanoyl-CoA; Dihydroxyacetone phosphate; Ethanolamine; Glycerol; Glycerol 3-phosphate; Hydrogen Ion; L-Serine; LPA(10:0/0:0); NADP; NADPH; PA(10:0/17:0cycw7); PE(10:0/17:0cycw7); PG(10:0/17:0cycw7); PG(14:0/14:0); PGP(14:0/14:0); PS(10:0/17:0cycw7); Phosphate; Pyrophosphate; Water; a holo-[acyl-carrier protein]

Pathway: Phospholipid Biosynthesis CL(10:0/17:0cycw7/14:0/14:0) (SMP0122119, PW123427)